One subsystem of KBase model GCF_000016065.1, a genome-scale metabolic model of Shewanella loihica PV-4: 5 reactions and 11 genes.
The model file names no subsystems; reactions are grouped by the subsystem or pathway that their identifiers have in BiGG, VMH, KEGG or MetaCyc, so a group may be only a fragment of its pathway.

1. 3-Oxopropanoate:NAD+ oxidoreductase (decarboxylating, CoA-acetylating), EC 1.2.1.18, 1.2.1.27
   NAD + CoA + 3-Oxopropanoate <-> NADH + CO2 + Acetyl-CoA  (cytosol)
   Genes: SHEW_RS08640 and SHEW_RS04960

2. L-Alanine:3-oxopropanoate aminotransferase, EC 2.6.1.18
   L-Alanine + 3-Oxopropanoate <-> Pyruvate + beta-Alanine  (cytosol)
   Genes: SHEW_RS04965

3. 3-aminopropanal:NAD+ oxidoreductase, EC 1.2.1.-, 1.2.1.19, 1.2.1.3
   NADH + 2 H+ + beta-Alanine <-> H2O + NAD + 3-Aminopropanal  (cytosol)
   Genes: SHEW_RS16050 and SHEW_RS18515

4. (R)-Pantoate:beta-alanine ligase (AMP-forming), EC 6.3.2.1
   ATP + beta-Alanine + Pantoate -> PPi + AMP + 2 H+ + PAN  (cytosol)
   Genes: SHEW_RS16210

5. 3-Hydroxypropionyl-CoA hydro-lyase, EC 4.2.1.116, 4.2.1.17
   3-Hydroxypropanoyl-CoA <-> H2O + Acrylyl-CoA  (cytosol)
   Genes: SHEW_RS02765 and SHEW_RS00105 and SHEW_RS14785 and SHEW_RS12550 and SHEW_RS02335

Subsystem: beta-Alanine metabolism